One subsystem of 357276.0 (lanl/friendlyNets), a genome-scale metabolic model of Phocaeicola dorei: 13 reactions and 14 genes.
The model file names no subsystems; reactions are grouped by the subsystem or pathway that their identifiers have in BiGG, VMH, KEGG or MetaCyc, so a group may be only a fragment of its pathway.

- D-Ribose + ATP -> ADP + H+ + ribose-5-phosphate in the cytosol. ATP:D-ribose 5-phosphotransferase (EC 2.7.1.15), encoded by WP_038611845.1.
- ribose-5-phosphate <-> D-Ribulose5-phosphate in the cytosol. D-ribose-5-phosphate aldose-ketose-isomerase (EC 5.3.1.6), encoded by rpiB.
- D-Ribulose5-phosphate <-> D-Xylulose5-phosphate in the cytosol. D-Ribulose-5-phosphate 3-epimerase (EC 5.1.3.1), encoded by WP_007853642.1.
- Glyceraldehyde3-phosphate + Sedoheptulose7-phosphate <-> ribose-5-phosphate + D-Xylulose5-phosphate in the cytosol. Sedoheptulose-7-phosphate:D-glyceraldehyde-3-phosphate glycolaldehyde transferase (EC 2.2.1.1), encoded by WP_087337776.1 or GKD17_RS18055 or GKD17_RS04980.
- ATP + ribose-5-phosphate <-> AMP + H+ + PRPP in the cytosol. ATP:D-ribose-5-phosphate diphosphotransferase (EC 2.7.6.1), encoded by GKD17_RS12640.
- ATP + 2-keto-3-deoxygluconate -> ADP + H+ + 2-Keto-3-deoxy-6-phosphogluconate in the cytosol. ATP:2-dehydro-3-deoxy-D-gluconate 6-phosphotransferase (EC 2.7.1.178, 2.7.1.45), encoded by GKD17_RS10520 or GKD17_RS21420.
- 2-Keto-3-deoxy-6-phosphogluconate <-> Pyruvate + Glyceraldehyde3-phosphate in the cytosol. 2-dehydro-3-deoxy-D-gluconate-6-phosphate D-glyceraldehyde-3-phosphate-lyase (EC 4.1.2.-, 4.1.2.14), encoded by GKD17_RS10525.
- Sedoheptulose7-phosphate + Glyceraldehyde3-phosphate <-> D-fructose-6-phosphate + D-Erythrose4-phosphate in the cytosol. sedoheptulose-7-phosphate:D-glyceraldehyde-3-phosphate glyceronetransferase (EC 2.2.1.2), encoded by WP_007843050.1.
- deoxyribose-5-phosphate <-> Acetaldehyde + Glyceraldehyde3-phosphate in the cytosol. 2-deoxy-D-ribose-5-phosphate acetaldehyde-lyase (D-glyceraldehyde-3-phosphate-forming) (EC 4.1.2.4), encoded by deoC.
- Glyceraldehyde3-phosphate + Sedoheptulose7-phosphate -> D-Erythrose4-phosphate + 6-O-phosphonato-beta-D-fructofuranose in the cytosol. TRANSALDOL-RXN (EC 2.2.1.2), no gene assigned.
- 6-phospho-D-glucono-1-5-lactone + H2O -> H+ + 6-Phospho-D-gluconate in the cytosol. 6-Phospho-D-glucono-1,5-lactone lactonohydrolase (EC 3.1.1.31), encoded by WP_007843934.1.
- NADP + 6-Phospho-D-gluconate -> NADPH + CO2 + D-Ribulose5-phosphate in the cytosol. 6-Phospho-D-gluconate:NADP+ 2-oxidoreductase (decarboxylating) (EC 1.1.1.351, 1.1.1.44), encoded by WP_087337389.1.
- ADP + H+ + deoxyribose-5-phosphate <-> Thyminose + ATP in the cytosol. Deoxyribokinase (EC 2.7.1.15), encoded by WP_038611845.1.

Genes: GKD17_RS10525, rpiB, WP_038611845.1, GKD17_RS10520, GKD17_RS21420, WP_007853642.1, WP_007843934.1, WP_007843050.1, deoC, GKD17_RS12640, WP_087337389.1, WP_087337776.1, GKD17_RS18055, GKD17_RS04980

Subsystem: Pentose phosphate pathway